One subsystem of Lactobacillus pantheris DSM 15945 = JCM 12539 = NBRC 106106 (Tjmoutinho/Lactobacillus), a genome-scale metabolic model of Lacticaseibacillus pantheris DSM 15945 = JCM 12539 = NBRC 106106: 4 reactions and 7 genes.
The model file names no subsystems; reactions are grouped by the subsystem or pathway that their identifiers have in BiGG, VMH, KEGG or MetaCyc, so a group may be only a fragment of its pathway.

1. (2R)-O-phospho-3-sulfolactate sulfo-lyase, EC 4.4.1.19
   Phosphoenolpyruvate + Sulfite => (2R)-Phosphosulfolactate  (cytosol)
   Genes: 1423783_._4_._peg_._1014

2. ATP:D-fructose-6-phosphate 1-phosphotransferase, EC 2.7.1.11
   ATP + D-fructose-6-phosphate <=> ADP + H+ + D-fructose-1,6-bisphosphate  (cytosol)
   Genes: 1423783_._4_._peg_._1736 or 1423783_._4_._peg_._1145

3. D-Fructose-1,6-bisphosphate 1-phosphohydrolase, EC 3.1.3.11
   H2O + D-fructose-1,6-bisphosphate => Phosphate + D-fructose-6-phosphate  (cytosol)
   Genes: 1423783_._4_._peg_._1479 or 1423783_._4_._peg_._752

4. D-fructose-1,6-bisphosphate D-glyceraldehyde-3-phosphate-lyase (glycerone-phosphate-forming), EC 4.1.2.13
   D-fructose-1,6-bisphosphate <=> Glycerone-phosphate + Glyceraldehyde3-phosphate  (cytosol)
   Genes: 1423783_._4_._peg_._1954 or 1423783_._4_._peg_._282

Subsystem: Methane metabolism